A KEGG organism pathway
Organism: Elizabethkingia sp. JS20170427COW (Prokaryotes > Bacteria > Bacteroidota > Elizabethkingia)
Derived from the reference map by orthology, which does not show that the pathway is active here.

## Interactions and regulation (reference wiring, genes placed by orthology)
- Key: -> activation, -| inhibition, => induced expression, =| repressed expression, --- binding, -+- dissociation, ..> indirect effect, -/- lost interaction, ... state change.
- Orthophosphate is linked to FGE20_01235 [phoR]/FGE20_05760 [phoR] (relation type not given)
- FGE20_01235 [phoR]/FGE20_05760 [phoR] -> FGE20_01240 [phoB1]/FGE20_02835 [phoB1] (phosphorylation)

## Genes
- FGE20_01235: GHKL domain-containing protein [K07636; EC 2.7.13.3]
- FGE20_05760: HAMP domain-containing histidine kinase [K07636; EC 2.7.13.3]
- FGE20_01240: response regulator transcription factor [K07658]
- FGE20_02835: response regulator [K07658]
- FGE20_03830: PDZ domain-containing protein [K04771; EC 3.4.21.107]
- dnaA (FGE20_08230): chromosomal replication initiator protein DnaA [K02313]
- FGE20_01375: hypothetical protein [K20483; EC 3.13.2.4]
- FGE20_00560: response regulator transcription factor [K07687]
- FGE20_03160: HAMP domain-containing histidine kinase [K07678; EC 2.7.13.3]
- FGE20_05390: glutamine synthetase type III [K01915; EC 6.3.1.2]
- FGE20_00580: acetyl-CoA C-acyltransferase [K00626; EC 2.3.1.9]
- rpoN (FGE20_02445): RNA polymerase factor sigma-54 [K03092]
- glsA (FGE20_07845): glutaminase A [K01425; EC 3.5.1.2]
- FGE20_00740: c-type cytochrome [K08738]
- FGE20_09205: cytochrome oxidase subunit I [K00404; EC 7.1.1.9]
- FGE20_09200: cytochrome c [K00405]
- ccoN (FGE20_05580): cytochrome-c oxidase, cbb3-type subunit I [K15862; EC 7.1.1.9]
- ccoN (FGE20_08070): cytochrome-c oxidase, cbb3-type subunit I [K15862; EC 7.1.1.9]
- FGE20_05570: c-type cytochrome [K00406]
- FGE20_08075: c-type cytochrome [K00406]
- FGE20_04825: TolC family protein [K12340]
- FGE20_05370: TolC family protein [K12340]
- FGE20_06095: TolC family protein [K12340]
- FGE20_07535: TolC family protein [K12340]
- FGE20_05920: gliding motility protein [K01991]
- FGE20_07960: polysaccharide export protein [K01991]
- FGE20_08235: low molecular weight phosphotyrosine protein phosphatase [K25307; EC 3.1.3.48]
- FGE20_07965: polysaccharide biosynthesis tyrosine autokinase [K16692; EC 2.7.10.3]
- FGE20_05925: polysaccharide biosynthesis tyrosine autokinase [K16692; EC 2.7.10.3]

The pathway described above: Two-component system - Elizabethkingia sp. JS20170427COW
KEGG pathway elt02020
Class: Environmental Information Processing > Signal transduction
